A KEGG organism pathway
Organism: Citrobacter werkmanii (Prokaryotes > Bacteria > Enterobacteria > Citrobacter)
Genes are placed on KEGG's reference pathway by orthology. The organism may not use every step.

Reaction sequence 1
1) beta-D-Glucose 6-phosphate => D-Glucono-1,5-lactone 6-phosphate. beta-D-Glucose 6-phosphate + NADP+ <=> D-Glucono-1,5-lactone 6-phosphate + NADPH + H+ (R02736, EC 1.1.1.363, 1.1.1.49). Catalysed by glucose-6-phosphate 1-dehydrogenase: zwf (CO701_12680). Alternatively: beta-D-Glucose 6-phosphate + NAD+ <=> D-Glucono-1,5-lactone 6-phosphate + NADH + H+ (R10907, EC 1.1.1.363). Catalysed by glucose-6-phosphate 1-dehydrogenase: zwf.
2) D-Glucono-1,5-lactone 6-phosphate => 6-Phospho-D-gluconate. D-Glucono-1,5-lactone 6-phosphate + H2O <=> 6-Phospho-D-gluconate (R02035, EC 3.1.1.31). Catalysed by 6-phosphogluconolactonase: CO701_14950.
3) 6-Phospho-D-gluconate => D-Ribulose 5-phosphate. 6-Phospho-D-gluconate + NADP+ <=> D-Ribulose 5-phosphate + CO2 + NADPH + H+ (R01528, EC 1.1.1.44). Catalysed by 6-phosphogluconate dehydrogenase: CO701_07835. Alternatively: 6-Phospho-D-gluconate + NAD+ <=> D-Ribulose 5-phosphate + CO2 + NADH + H+ (R10221, EC 1.1.1.343). Catalysed by 6-phosphogluconate dehydrogenase: CO701_07835.
4) D-Ribulose 5-phosphate <=> D-Xylulose 5-phosphate (R01529, EC 5.1.3.1). Catalysed by ribulose-phosphate 3-epimerase: CO701_23840.
5) From the product of step 3: D-Ribulose 5-phosphate <=> D-Ribose 5-phosphate. D-Ribose 5-phosphate <=> D-Ribulose 5-phosphate (R01056, EC 5.3.1.6). Catalysed by ribose 5-phosphate isomerase A: CO701_02630.
6) D-Ribose 5-phosphate + D-Xylulose 5-phosphate <=> Sedoheptulose 7-phosphate + D-Glyceraldehyde 3-phosphate. Sedoheptulose 7-phosphate + D-Glyceraldehyde 3-phosphate <=> D-Ribose 5-phosphate + D-Xylulose 5-phosphate (R01641, EC 2.2.1.1). Catalysed by transketolase: tkt (CO701_02505), tkt (CO701_05545).
7) Sedoheptulose 7-phosphate + D-Glyceraldehyde 3-phosphate <=> D-Erythrose 4-phosphate + D-Fructose 6-phosphate (R08575, EC 2.2.1.2). Catalysed by transaldolase: tal (CO701_18365).
8) D-Erythrose 4-phosphate + D-Xylulose 5-phosphate <=> D-Fructose 6-phosphate + D-Glyceraldehyde 3-phosphate. D-Fructose 6-phosphate + D-Glyceraldehyde 3-phosphate <=> D-Erythrose 4-phosphate + D-Xylulose 5-phosphate (R01067, EC 2.2.1.1). Catalysed by transketolase: tkt.
9) D-Fructose 6-phosphate <=> alpha-D-Glucose 6-phosphate. alpha-D-Glucose 6-phosphate <=> D-Fructose 6-phosphate (R13199, EC 5.3.1.9). Catalysed by glucose-6-phosphate isomerase: CO701_20500.
10) alpha-D-Glucose 6-phosphate <=> beta-D-Glucose 6-phosphate (R02739, EC 5.3.1.9). Catalysed by glucose-6-phosphate isomerase: CO701_20500.

Reaction sequence 2
1) alpha-D-Glucose => alpha-D-Glucose 6-phosphate. ATP + alpha-D-Glucose <=> ADP + alpha-D-Glucose 6-phosphate (R01786, EC 2.7.1.2). Catalysed by glucokinase: CO701_05915.
2) alpha-D-Glucose 6-phosphate <=> D-Fructose 6-phosphate. Reaction R13199 (CO701_20500), as in step 9 of reaction sequence 1.
3) D-Fructose 6-phosphate => D-Fructose 1,6-bisphosphate. ATP + D-Fructose 6-phosphate <=> ADP + D-Fructose 1,6-bisphosphate (R00756, EC 2.7.1.11). Catalysed by 6-phosphofructokinase 1: pfkA (CO701_21130); 6-phosphofructokinase 2: CO701_11640.
4) D-Fructose 1,6-bisphosphate <=> Glycerone phosphate + D-Glyceraldehyde 3-phosphate (R01068, EC 4.1.2.13). Catalysed by fructose-bisphosphate aldolase, class II: CO701_02575, CO701_20175, CO701_22520, CO701_22525; fructose-bisphosphate aldolase, class I: CO701_07380.
5) Glycerone phosphate <=> D-Glyceraldehyde 3-phosphate. D-Glyceraldehyde 3-phosphate <=> Glycerone phosphate (R01015, EC 5.3.1.1). Catalysed by triosephosphate isomerase (TIM): CO701_21105.
6) D-Glyceraldehyde 3-phosphate <=> 3-Phospho-D-glyceroyl phosphate. D-Glyceraldehyde 3-phosphate + Orthophosphate + NAD+ <=> 3-Phospho-D-glyceroyl phosphate + NADH + H+ (R01061, EC 1.2.1.12). Catalysed by glyceraldehyde 3-phosphate dehydrogenase (phosphorylating): CO701_11930.
7) 3-Phospho-D-glyceroyl phosphate <=> 3-Phospho-D-glycerate. ATP + 3-Phospho-D-glycerate <=> ADP + 3-Phospho-D-glyceroyl phosphate (R01512, EC 2.7.2.3). Catalysed by phosphoglycerate kinase: pgk (CO701_02570).
8) 3-Phospho-D-glycerate <=> 2-Phospho-D-glycerate. 2-Phospho-D-glycerate <=> 3-Phospho-D-glycerate (R01518, EC 5.4.2.11, 5.4.2.12). Catalysed by 2,3-bisphosphoglycerate-dependent phosphoglycerate mutase: CO701_15040; 2,3-bisphosphoglycerate-independent phosphoglycerate mutase: CO701_22740; 2,3-bisphosphoglycerate-dependent phosphoglycerate mutase: CO701_18445.
9) 2-Phospho-D-glycerate <=> Phosphoenolpyruvate. 2-Phospho-D-glycerate <=> Phosphoenolpyruvate + H2O (R00658, EC 4.2.1.11). Catalysed by enolase 1/2/3: CO701_03505.
10) Phosphoenolpyruvate => Pyruvate. ATP + Pyruvate <=> ADP + Phosphoenolpyruvate (R00200, EC 2.7.1.40). Catalysed by pyruvate kinase: CO701_11360, pyk (CO701_12690).

Reaction sequence 3
1) Acetyl-CoA + Oxaloacetate <=> Citrate. Citrate + CoA <=> Acetyl-CoA + H2O + Oxaloacetate (R00351, EC 2.3.3.1, 2.3.3.5). Catalysed by citrate synthase: gltA (CO701_15265); 2-methylcitrate synthase: CO701_17070.
2) Citrate => Isocitrate. Citrate <=> cis-Aconitate + H2O (R01325, EC 4.2.1.3). Catalysed by aconitate hydratase: acnA (CO701_09040); aconitate hydratase 2 / 2-methylisocitrate dehydratase: acnB (CO701_17805). Then: Isocitrate <=> cis-Aconitate + H2O (R01900, EC 4.2.1.3). Catalysed by aconitate hydratase: acnA; aconitate hydratase 2 / 2-methylisocitrate dehydratase: acnB. Alternatively: Citrate <=> Isocitrate (R01324, EC 4.2.1.3). Catalysed by aconitate hydratase: acnA; aconitate hydratase 2 / 2-methylisocitrate dehydratase: acnB.
3) Isocitrate => 2-Oxoglutarate. Isocitrate + NADP+ <=> Oxalosuccinate + NADPH + H+ (R01899, EC 1.1.1.42). Catalysed by isocitrate dehydrogenase: CO701_12485. Then: Oxalosuccinate <=> 2-Oxoglutarate + CO2 (R00268, EC 1.1.1.42). Catalysed by isocitrate dehydrogenase: CO701_12485. Alternatively: Isocitrate + NADP+ <=> 2-Oxoglutarate + CO2 + NADPH + H+ (R00267, EC 1.1.1.42). Catalysed by isocitrate dehydrogenase: CO701_12485.
4) 2-Oxoglutarate + Enzyme N6-(lipoyl)lysine => [Dihydrolipoyllysine-residue succinyltransferase] S-succinyldihydrolipoyllysine. 2-Oxoglutarate + Thiamin diphosphate <=> 3-Carboxy-1-hydroxypropyl-ThPP + CO2 (R00621, EC 1.2.4.2). Catalysed by 2-oxoglutarate dehydrogenase E1 component: CO701_15230. Then: 3-Carboxy-1-hydroxypropyl-ThPP + Enzyme N6-(lipoyl)lysine <=> [Dihydrolipoyllysine-residue succinyltransferase] S-succinyldihydrolipoyllysine + Thiamin diphosphate (R03316, EC 1.2.4.2). Catalysed by 2-oxoglutarate dehydrogenase E1 component: CO701_15230. Alternatively: 2-Oxoglutarate + Enzyme N6-(lipoyl)lysine <=> [Dihydrolipoyllysine-residue succinyltransferase] S-succinyldihydrolipoyllysine + CO2 (R01700, EC 1.2.4.2). Catalysed by 2-oxoglutarate dehydrogenase E1 component: CO701_15230.
5) [Dihydrolipoyllysine-residue succinyltransferase] S-succinyldihydrolipoyllysine => Succinyl-CoA + Enzyme N6-(dihydrolipoyl)lysine. Succinyl-CoA + Enzyme N6-(dihydrolipoyl)lysine <=> CoA + [Dihydrolipoyllysine-residue succinyltransferase] S-succinyldihydrolipoyllysine (R02570, EC 2.3.1.61). Catalysed by 2-oxoglutarate dehydrogenase E2 component (dihydrolipoamide succinyltransferase): CO701_15225.
6) Enzyme N6-(dihydrolipoyl)lysine => Enzyme N6-(lipoyl)lysine. Enzyme N6-(dihydrolipoyl)lysine + NAD+ <=> Enzyme N6-(lipoyl)lysine + NADH + H+ (R07618, EC 1.8.1.4). Catalysed by dihydrolipoyl dehydrogenase: lpdA (CO701_17825).
7) Succinyl-CoA <=> Succinate. ATP + Succinate + CoA <=> ADP + Orthophosphate + Succinyl-CoA (R00405, EC 6.2.1.5). Catalysed by succinyl-CoA synthetase alpha subunit: CO701_15215; succinyl-CoA synthetase beta subunit: CO701_15220.
8) Succinate <=> Fumarate. Quinone + Succinate <=> Hydroquinone + Fumarate (R02164, EC 1.3.5.1). Catalysed by succinate dehydrogenase flavoprotein subunit: CO701_15240; succinate dehydrogenase iron-sulfur subunit: sdhB (CO701_15235); succinate dehydrogenase cytochrome b subunit: sdhC (CO701_15250); succinate dehydrogenase membrane anchor subunit: sdhD (CO701_15245); succinate dehydrogenase flavoprotein subunit: CO701_19700; succinate dehydrogenase iron-sulfur subunit: CO701_19705; succinate dehydrogenase subunit C: CO701_19710; succinate dehydrogenase subunit D: CO701_19715.
9) Fumarate <=> (S)-Malate. (S)-Malate <=> Fumarate + H2O (R01082, EC 4.2.1.2). Catalysed by fumarate hydratase, class I: CO701_10850, CO701_15190, CO701_19960; fumarate hydratase, class II: fumC (CO701_10845).
10) (S)-Malate => Oxaloacetate. (S)-Malate + NAD+ <=> Oxaloacetate + NADH + H+ (R00342, EC 1.1.1.37). Catalysed by malate dehydrogenase: CO701_00330. Alternatively: (S)-Malate + Quinone <=> Oxaloacetate + Hydroquinone (R00361, EC 1.1.5.4). Catalysed by malate dehydrogenase (quinone): mqo (CO701_06790).

Reaction sequence 4 (genes listed for only part of it)
1) Oxaloacetate + Propanoyl-CoA <=> 2-Methylcitrate. 2-Methylcitrate + CoA <=> Propanoyl-CoA + Oxaloacetate + H2O (R00931, EC 2.3.3.5). Catalysed by 2-methylcitrate synthase: CO701_17070.
2) 2-Methylcitrate => 2-Methyl-trans-aconitate. Reaction R11263. No gene is listed for this step.
3) 2-Methyl-trans-aconitate => (Z)-But-2-ene-1,2,3-tricarboxylate. Reaction R11264. No gene is listed for this step.
Alternative to steps 2-3: 2-Methylcitrate => (Z)-But-2-ene-1,2,3-tricarboxylate. 2-Methylcitrate <=> (Z)-But-2-ene-1,2,3-tricarboxylate + H2O (R04424, EC 4.2.1.79). Catalysed by 2-methylcitrate dehydratase: prpD (CO701_17065).
4) (Z)-But-2-ene-1,2,3-tricarboxylate <=> (2S,3R)-3-Hydroxybutane-1,2,3-tricarboxylate. (2S,3R)-3-Hydroxybutane-1,2,3-tricarboxylate <=> (Z)-But-2-ene-1,2,3-tricarboxylate + H2O (R04425, EC 4.2.1.99). Catalysed by aconitate hydratase 2 / 2-methylisocitrate dehydratase: acnB; aconitate hydratase A / 2-methylisocitrate dehydratase: acnA.
5) (2S,3R)-3-Hydroxybutane-1,2,3-tricarboxylate <=> Succinate. (2S,3R)-3-Hydroxybutane-1,2,3-tricarboxylate <=> Pyruvate + Succinate (R00409, EC 4.1.3.30). Catalysed by isocitrate/methylisocitrate lyase: CO701_20620; methylisocitrate lyase: CO701_17075.
6) Succinate <=> Fumarate. Reaction R02164 (CO701_15240, sdhB, sdhC, sdhD, CO701_19700, CO701_19705, CO701_19710, CO701_19715), as in step 8 of reaction sequence 3.
7) Fumarate <=> (S)-Malate. Reaction R01082 (CO701_10850, CO701_15190, CO701_19960, fumC), as in step 9 of reaction sequence 3.
8) (S)-Malate => Oxaloacetate. Reaction R00342 (CO701_00330), as in step 10 of reaction sequence 3. Alternatively: Reaction R00361 (mqo), as in step 10 of reaction sequence 3.

Reaction sequence 5
1) Acetyl-CoA + Oxaloacetate <=> Citrate. Reaction R00351 (gltA, CO701_17070), as in step 1 of reaction sequence 3.
2) Citrate => cis-Aconitate. Reaction R01325 (acnA, acnB), as in step 2 of reaction sequence 3.
3) cis-Aconitate => Isocitrate. Reaction R01900 (acnA, acnB), as in step 2 of reaction sequence 3.
4) Isocitrate => Glyoxylate. Isocitrate <=> Succinate + Glyoxylate (R00479, EC 4.1.3.1). Catalysed by isocitrate/methylisocitrate lyase: CO701_20620.
5) Acetyl-CoA + Glyoxylate <=> (S)-Malate. (S)-Malate + CoA <=> Acetyl-CoA + H2O + Glyoxylate (R00472, EC 2.3.3.9). Catalysed by malate synthase: CO701_20625.
6) (S)-Malate <=> Oxaloacetate. Reaction R00342 (CO701_00330), as in step 10 of reaction sequence 3.

Reaction sequence 6
1) beta-D-Glucose 6-phosphate => D-Glucono-1,5-lactone 6-phosphate. Reaction R02736 (zwf), as in step 1 of reaction sequence 1.
2) D-Glucono-1,5-lactone 6-phosphate => 6-Phospho-D-gluconate. Reaction R02035 (CO701_14950), as in step 2 of reaction sequence 1.
3) 6-Phospho-D-gluconate => 2-Dehydro-3-deoxy-6-phospho-D-gluconate. 6-Phospho-D-gluconate <=> 2-Dehydro-3-deoxy-6-phospho-D-gluconate + H2O (R02036, EC 4.2.1.12). Catalysed by phosphogluconate dehydratase: edd (CO701_12675).
4) 2-Dehydro-3-deoxy-6-phospho-D-gluconate <=> D-Glyceraldehyde 3-phosphate + Pyruvate (R05605, EC 4.1.2.14). Catalysed by 2-dehydro-3-deoxyphosphogluconate aldolase / (4S)-4-hydroxy-2-oxoglutarate aldolase: CO701_12670.

Reaction sequence 7
1) Glycine + Lipoylprotein <=> [Protein]-S8-aminomethyldihydrolipoyllysine + CO2 (R03425, EC 1.4.4.2). Catalysed by glycine cleavage system P protein (glycine dehydrogenase): CO701_02690.
2) [Protein]-S8-aminomethyldihydrolipoyllysine + Tetrahydrofolate <=> Dihydrolipoylprotein + 5,10-Methylenetetrahydrofolate + Ammonia (R04125, EC 2.1.2.10). Catalysed by glycine cleavage system T protein (aminomethyltransferase): gcvT (CO701_02680).
3) Dihydrolipoylprotein => Lipoylprotein. Dihydrolipoylprotein + NAD+ <=> Lipoylprotein + NADH + H+ (R03815, EC 1.8.1.4). Catalysed by dihydrolipoyl dehydrogenase: lpdA.
4) From the substrate of step 2: Glycine + Tetrahydrofolate => Ammonia + 5,10-Methylenetetrahydrofolate. Glycine + Tetrahydrofolate + NAD+ <=> 5,10-Methylenetetrahydrofolate + Ammonia + CO2 + NADH + H+ (R01221, EC 1.4.1.27). Catalysed by glycine cleavage system P protein (glycine dehydrogenase): CO701_02690; dihydrolipoyl dehydrogenase: lpdA; glycine cleavage system T protein (aminomethyltransferase): gcvT; glycine cleavage system H protein: gcvH (CO701_02685).

Reaction sequence 8
1) 3-Phospho-D-glycerate => 3-Phosphonooxypyruvate. 3-Phospho-D-glycerate + NAD+ <=> 3-Phosphonooxypyruvate + NADH + H+ (R01513, EC 1.1.1.95). Catalysed by D-3-phosphoglycerate dehydrogenase / 2-oxoglutarate reductase: CO701_02635.
2) 3-Phosphonooxypyruvate => O-Phospho-L-serine. O-Phospho-L-serine + 2-Oxoglutarate <=> 3-Phosphonooxypyruvate + L-Glutamate (R04173, EC 2.6.1.52). Catalysed by phosphoserine aminotransferase: CO701_14320.
3) O-Phospho-L-serine => L-Serine. O-Phospho-L-serine + H2O <=> L-Serine + Orthophosphate (R00582, EC 3.1.3.3). Catalysed by phosphoserine phosphatase: serB (CO701_18480).

Reaction sequence 9
1) Pyruvate + Thiamin diphosphate => 2-(alpha-Hydroxyethyl)thiamine diphosphate. Pyruvate + Thiamin diphosphate <=> 2-(alpha-Hydroxyethyl)thiamine diphosphate + CO2 (R00014, EC 1.2.4.1). Catalysed by pyruvate dehydrogenase E1 component: aceE (CO701_17835).
2) 2-(alpha-Hydroxyethyl)thiamine diphosphate + Enzyme N6-(lipoyl)lysine <=> [Dihydrolipoyllysine-residue acetyltransferase] S-acetyldihydrolipoyllysine + Thiamin diphosphate (R03270, EC 1.2.4.1). Catalysed by pyruvate dehydrogenase E1 component: aceE.
3) [Dihydrolipoyllysine-residue acetyltransferase] S-acetyldihydrolipoyllysine => Acetyl-CoA + Enzyme N6-(dihydrolipoyl)lysine. Acetyl-CoA + Enzyme N6-(dihydrolipoyl)lysine <=> CoA + [Dihydrolipoyllysine-residue acetyltransferase] S-acetyldihydrolipoyllysine (R02569, EC 2.3.1.12). Catalysed by pyruvate dehydrogenase E2 component (dihydrolipoyllysine-residue acetyltransferase): aceF (CO701_17830).
Alternative to steps 1-3: Pyruvate => Acetyl-CoA. Pyruvate + CoA + NAD+ <=> Acetyl-CoA + CO2 + NADH + H+ (R00209, EC 1.2.1.104). Catalysed by pyruvate dehydrogenase E1 component: aceE; dihydrolipoyl dehydrogenase: lpdA; pyruvate dehydrogenase E2 component (dihydrolipoyllysine-residue acetyltransferase): aceF. Alternatively: 2 Reduced ferredoxin + Acetyl-CoA + CO2 + 2 H+ <=> 2 Oxidized ferredoxin + Pyruvate + CoA (R01196, EC 1.2.7.1). Catalysed by pyruvate-ferredoxin/flavodoxin oxidoreductase: nifJ (CO701_09670). Alternatively: Pyruvate + CoA + Oxidized flavodoxin <=> Acetyl-CoA + CO2 + Reduced flavodoxin (R10866, EC 1.2.8.1). Catalysed by pyruvate-ferredoxin/flavodoxin oxidoreductase: nifJ.
4) Enzyme N6-(dihydrolipoyl)lysine => Enzyme N6-(lipoyl)lysine. Reaction R07618 (lpdA), as in step 6 of reaction sequence 3.

Reaction sequence 10
1) L-Serine => O-Acetyl-L-serine. L-Serine + Acetyl-CoA <=> O-Acetyl-L-serine + CoA (R00586, EC 2.3.1.30). Catalysed by serine O-acetyltransferase: CO701_22765.
2) O-Acetyl-L-serine + Hydrogen sulfide => L-Cysteine. O-Acetyl-L-serine + Hydrogen sulfide <=> L-Cysteine + Acetate (R00897, EC 2.5.1.47). Catalysed by cysteine synthase: cysK (CO701_05770), CO701_16495.

Reaction sequence 11
1) Acetyl-CoA <=> Acetyl phosphate. Acetyl-CoA + Orthophosphate <=> CoA + Acetyl phosphate (R00230, EC 2.3.1.8). Catalysed by phosphate acetyltransferase: CO701_06430.
2) Acetyl phosphate <=> Acetate. ATP + Acetate <=> ADP + Acetyl phosphate (R00315, EC 2.7.2.1). Catalysed by acetate kinase: CO701_06435.

Reaction sequence 12 (genes listed for only part of it)
1) CO2 + D-Ribulose 1,5-bisphosphate => 3-Phospho-D-glycerate. Reaction R00024. No gene is listed for this step.
2) 3-Phospho-D-glycerate <=> 3-Phospho-D-glyceroyl phosphate. Reaction R01512 (pgk), as in step 7 of reaction sequence 2.
3) 3-Phospho-D-glyceroyl phosphate <=> D-Glyceraldehyde 3-phosphate. Reaction R01061 (CO701_11930), as in step 6 of reaction sequence 2.
4) D-Glyceraldehyde 3-phosphate <=> Glycerone phosphate. Reaction R01015 (CO701_21105), as in step 5 of reaction sequence 2.
5) D-Glyceraldehyde 3-phosphate + Glycerone phosphate <=> D-Fructose 1,6-bisphosphate. Reaction R01068 (CO701_02575, CO701_20175, CO701_22520, CO701_22525, CO701_07380), as in step 4 of reaction sequence 2.
6) D-Fructose 1,6-bisphosphate => D-Fructose 6-phosphate. D-Fructose 1,6-bisphosphate + H2O <=> D-Fructose 6-phosphate + Orthophosphate (R00762, EC 3.1.3.11). Catalysed by fructose-1,6-bisphosphatase II: glpX (CO701_02525), glpX (CO701_21085); fructose-1,6-bisphosphatase I: CO701_19275.
7) D-Fructose 6-phosphate + D-Glyceraldehyde 3-phosphate <=> D-Erythrose 4-phosphate + D-Xylulose 5-phosphate. Reaction R01067 (tkt), as in step 8 of reaction sequence 1.
8) D-Erythrose 4-phosphate + Glycerone phosphate => Sedoheptulose 1,7-bisphosphate. Sedoheptulose 1,7-bisphosphate <=> Glycerone phosphate + D-Erythrose 4-phosphate (R01829, EC 4.1.2.13). Catalysed by fructose-bisphosphate aldolase, class II: CO701_02575, CO701_20175, CO701_22520, CO701_22525; fructose-bisphosphate aldolase, class I: CO701_07380.
9) From the product of step 7: D-Erythrose 4-phosphate + D-Fructose 6-phosphate <=> Sedoheptulose 7-phosphate + D-Glyceraldehyde 3-phosphate. Reaction R08575 (tal), as in step 7 of reaction sequence 1.
10) From the product of step 8: Sedoheptulose 1,7-bisphosphate => Sedoheptulose 7-phosphate. Reaction R01845. No gene is listed for this step.
11) Sedoheptulose 7-phosphate + D-Glyceraldehyde 3-phosphate <=> D-Ribose 5-phosphate + D-Xylulose 5-phosphate. Reaction R01641 (tkt), as in step 6 of reaction sequence 1.
12) D-Ribose 5-phosphate <=> D-Ribulose 5-phosphate. Reaction R01056 (CO701_02630), as in step 5 of reaction sequence 1.
13) From the product of step 11: D-Xylulose 5-phosphate <=> D-Ribulose 5-phosphate. Reaction R01529 (CO701_23840), as in step 4 of reaction sequence 1.
14) D-Ribulose 5-phosphate => D-Ribulose 1,5-bisphosphate. ATP + D-Ribulose 5-phosphate <=> ADP + D-Ribulose 1,5-bisphosphate (R01523, EC 2.7.1.19). Catalysed by phosphoribulokinase: CO701_23935.

Reaction sequence 13 (genes listed for only part of it)
1) Acetyl-CoA <=> Pyruvate. Reaction R01196 (nifJ), as in the alternative to steps 1-3 of reaction sequence 9. Alternatively: Reaction R10866 (nifJ), as in the alternative to steps 1-3 of reaction sequence 9.
2) Pyruvate => Phosphoenolpyruvate. ATP + Pyruvate + H2O <=> AMP + Phosphoenolpyruvate + Orthophosphate (R00199, EC 2.7.9.2). Catalysed by pyruvate, water dikinase: CO701_11510.
3) Phosphoenolpyruvate => Oxaloacetate. Orthophosphate + Oxaloacetate <=> H2O + Phosphoenolpyruvate + CO2 (R00345, EC 4.1.1.31). Catalysed by phosphoenolpyruvate carboxylase: CO701_20925.
4) Oxaloacetate <=> (S)-Malate. Reaction R00342 (CO701_00330), as in step 10 of reaction sequence 3.
5) (S)-Malate <=> Fumarate. Reaction R01082 (CO701_10850, CO701_15190, CO701_19960, fumC), as in step 9 of reaction sequence 3.
6) Fumarate <=> Succinate. Reaction R02164 (CO701_15240, sdhB, sdhC, sdhD, CO701_19700, CO701_19705, CO701_19710, CO701_19715), as in step 8 of reaction sequence 3.
7) Succinate <=> Succinyl-CoA. Reaction R00405 (CO701_15215, CO701_15220), as in step 7 of reaction sequence 3.
8) Succinyl-CoA <=> 2-Oxoglutarate. Reaction R01197. No gene is listed for this step.
9) 2-Oxoglutarate <=> Isocitrate. Reaction R00267 (CO701_12485), as in step 3 of reaction sequence 3.
10) Isocitrate => cis-Aconitate. Reaction R01900 (acnA, acnB), as in step 2 of reaction sequence 3.
11) cis-Aconitate => Citrate. Reaction R01325 (acnA, acnB), as in step 2 of reaction sequence 3.
12) Citrate => (3S)-Citryl-CoA. Reaction R01322. No gene is listed for this step.
13) (3S)-Citryl-CoA => Oxaloacetate + Acetyl-CoA. Reaction R00354. No gene is listed for this step.

Further reactions
Acetyl-CoA => Malonyl-CoA. ATP + Acetyl-CoA + HCO3- <=> ADP + Orthophosphate + Malonyl-CoA (R00742, EC 6.4.1.2). Catalysed by acetyl-CoA carboxylase, biotin carboxylase subunit: accC (CO701_00220); acetyl-CoA carboxylase carboxyl transferase subunit alpha: CO701_17505; acetyl-CoA carboxylase carboxyl transferase subunit beta: CO701_06320; acetyl-CoA carboxylase biotin carboxyl carrier protein: accB (CO701_00225).
3-Hydroxypropionyl-CoA => Propenoyl-CoA. 3-Hydroxypropionyl-CoA <=> Propenoyl-CoA + H2O (R03045, EC 4.2.1.17). Catalysed by 3-hydroxyacyl-CoA dehydrogenase / enoyl-CoA hydratase / 3-hydroxybutyryl-CoA epimerase: fadJ (CO701_06215); 3-hydroxyacyl-CoA dehydrogenase / enoyl-CoA hydratase / 3-hydroxybutyryl-CoA epimerase / enoyl-CoA isomerase: fadB (CO701_21545).
(R)-Methylmalonyl-CoA <=> Succinyl-CoA (R00833, EC 5.4.99.2). Catalysed by methylmalonyl-CoA mutase: CO701_02615.
Crotonoyl-CoA <=> (S)-3-Hydroxybutanoyl-CoA. (S)-3-Hydroxybutanoyl-CoA <=> Crotonoyl-CoA + H2O (R03026, EC 4.2.1.17). Catalysed by 3-hydroxyacyl-CoA dehydrogenase / enoyl-CoA hydratase / 3-hydroxybutyryl-CoA epimerase: fadJ; 3-hydroxyacyl-CoA dehydrogenase / enoyl-CoA hydratase / 3-hydroxybutyryl-CoA epimerase / enoyl-CoA isomerase: fadB.
(S)-3-Hydroxybutanoyl-CoA <=> Acetoacetyl-CoA. (S)-3-Hydroxybutanoyl-CoA + NAD+ <=> Acetoacetyl-CoA + NADH + H+ (R01975, EC 1.1.1.35). Catalysed by 3-hydroxyacyl-CoA dehydrogenase / enoyl-CoA hydratase / 3-hydroxybutyryl-CoA epimerase: fadJ; 3-hydroxyacyl-CoA dehydrogenase / enoyl-CoA hydratase / 3-hydroxybutyryl-CoA epimerase / enoyl-CoA isomerase: fadB.
Acetoacetyl-CoA <=> Acetyl-CoA. 2 Acetyl-CoA <=> CoA + Acetoacetyl-CoA (R00238, EC 2.3.1.9). Catalysed by acetyl-CoA C-acetyltransferase: CO701_03065, CO701_06705, CO701_10365.
Hydrogen peroxide => Oxygen. 2 Hydrogen peroxide <=> Oxygen + 2 H2O (R00009, EC 1.11.1.6). Catalysed by catalase: CO701_11685.
Glycine => L-Serine. 5,10-Methylenetetrahydrofolate + Glycine + H2O <=> Tetrahydrofolate + L-Serine (R00945, EC 2.1.2.1). Catalysed by glycine hydroxymethyltransferase: CO701_05115.
(S)-Malate <=> Pyruvate. (S)-Malate + NAD+ <=> Pyruvate + CO2 + NADH + H+ (R00214, EC 1.1.1.38). Catalysed by malate dehydrogenase (oxaloacetate-decarboxylating): CO701_10335.
Acetate => Acetyl-CoA. ATP + Acetate + CoA <=> AMP + Diphosphate + Acetyl-CoA (R00235, EC 6.2.1.1). Catalysed by acetyl-CoA synthetase: acs (CO701_20250).
CO2 => Formate. CO2 + Hydrogen <=> Formate (R12754, EC 1.17.98.5). Catalysed by formate dehydrogenase (hydrogenase) / hydrogen-dependent carbon dioxide reductase: CO701_12030, CO701_20190.
10-Formyltetrahydrofolate => 5,10-Methenyltetrahydrofolate. 5,10-Methenyltetrahydrofolate + H2O <=> 10-Formyltetrahydrofolate + H+ (R01655, EC 3.5.4.9). Catalysed by methylenetetrahydrofolate dehydrogenase (NADP+) / methenyltetrahydrofolate cyclohydrolase: CO701_16135.
5,10-Methenyltetrahydrofolate => 5,10-Methylenetetrahydrofolate. 5,10-Methylenetetrahydrofolate + NADP+ <=> 5,10-Methenyltetrahydrofolate + NADPH (R01220, EC 1.5.1.5). Catalysed by methylenetetrahydrofolate dehydrogenase (NADP+) / methenyltetrahydrofolate cyclohydrolase: CO701_16135.
5,10-Methylenetetrahydrofolate => 5-Methyltetrahydrofolate. 5-Methyltetrahydrofolate + NAD+ <=> 5,10-Methylenetetrahydrofolate + NADH + H+ (R07168, EC 1.5.1.54). Catalysed by methylenetetrahydrofolate reductase (NADH): metF (CO701_20955).
3-Oxopropanoate => Acetyl-CoA. 3-Oxopropanoate + CoA + NAD+ <=> Acetyl-CoA + CO2 + NADH + H+ (R00705, EC 1.2.1.18, 1.2.1.27). Catalysed by malonate-semialdehyde dehydrogenase (acetylating) / methylmalonate-semialdehyde dehydrogenase: mmsA (CO701_04335).
3-Oxopropanoate => Acetyl-CoA. 3-Oxopropanoate + CoA + NADP+ <=> Acetyl-CoA + CO2 + NADPH + H+ (R00706, EC 1.2.1.18). Catalysed by malonate-semialdehyde dehydrogenase (acetylating) / methylmalonate-semialdehyde dehydrogenase: mmsA.
2-Dehydro-3-deoxy-D-gluconate => 2-Dehydro-3-deoxy-6-phospho-D-gluconate. ATP + 2-Dehydro-3-deoxy-D-gluconate <=> ADP + 2-Dehydro-3-deoxy-6-phospho-D-gluconate (R01541, EC 2.7.1.45). Catalysed by 2-dehydro-3-deoxygluconokinase: CO701_23040, CO701_23170.
Oxaloacetate => Phosphoenolpyruvate. ATP + Oxaloacetate <=> ADP + Phosphoenolpyruvate + CO2 (R00341, EC 4.1.1.49). Catalysed by phosphoenolpyruvate carboxykinase (ATP): pckA (CO701_23750).
(S)-Malate <=> Pyruvate + CO2. (S)-Malate + NADP+ <=> Pyruvate + CO2 + NADPH + H+ (R00216, EC 1.1.1.40). Catalysed by malate dehydrogenase (oxaloacetate-decarboxylating)(NADP+): CO701_05550.
D-Ribose 5-phosphate <=> 5-Phospho-alpha-D-ribose 1-diphosphate. ATP + D-Ribose 5-phosphate <=> AMP + 5-Phospho-alpha-D-ribose 1-diphosphate (R01049, EC 2.7.6.1). Catalysed by ribose-phosphate pyrophosphokinase: CO701_08670, CO701_23955.
2-Oxoglutarate <=> L-Glutamate. L-Glutamate + NADP+ + H2O <=> 2-Oxoglutarate + Ammonia + NADPH + H+ (R00248, EC 1.4.1.3). Catalysed by glutamate dehydrogenase (NAD(P)+): CO701_08560.
L-Glutamate => L-threo-3-Methylaspartate. L-threo-3-Methylaspartate <=> L-Glutamate (R00262, EC 5.4.99.1). Catalysed by methylaspartate mutase sigma subunit: CO701_15150; methylaspartate mutase epsilon subunit: CO701_15160.
L-threo-3-Methylaspartate => Mesaconate. L-threo-3-Methylaspartate <=> Mesaconate + Ammonia (R03696, EC 4.3.1.2). Catalysed by methylaspartate ammonia-lyase: CO701_15165.
Succinate semialdehyde <=> 4-Hydroxybutanoic acid. 4-Hydroxybutanoic acid + NAD+ <=> Succinate semialdehyde + NADH + H+ (R01644, EC 1.1.1.61). Catalysed by 4-hydroxybutyrate dehydrogenase / sulfolactaldehyde 3-reductase: CO701_21335.
(S)-3-Hydroxybutanoyl-CoA <=> Acetoacetyl-CoA. (S)-3-Hydroxybutanoyl-CoA + NADP+ <=> Acetoacetyl-CoA + NADPH + H+ (R01976, EC 1.1.1.157). Catalysed by 3-hydroxybutyryl-CoA dehydrogenase: CO701_10360.
2-Oxoglutarate => Succinyl-CoA. 2-Oxoglutarate + CoA + NAD+ <=> Succinyl-CoA + CO2 + NADH + H+ (R08549, EC 1.2.1.105). Catalysed by 2-oxoglutarate dehydrogenase E1 component: CO701_15230; dihydrolipoyl dehydrogenase: lpdA; 2-oxoglutarate dehydrogenase E2 component (dihydrolipoamide succinyltransferase): CO701_15225.
alpha-D-Glucose 6-phosphate <=> beta-D-Fructose 6-phosphate (R02740, EC 5.3.1.9). Catalysed by glucose-6-phosphate isomerase: CO701_20500.
L-Serine => Ammonia + Pyruvate. L-Serine <=> Pyruvate + Ammonia (R00220, EC 4.3.1.17, 4.3.1.19). Catalysed by L-serine dehydratase: CO701_00890, CO701_03410, CO701_08400; threonine dehydratase: CO701_00865, ilvA (CO701_21875).
Ammonia => Carbamoyl phosphate. ATP + Ammonia + HCO3- <=> ADP + Carbamoyl phosphate + H2O (R00150, EC 2.7.2.2). Catalysed by carbamate kinase: CO701_03030, arcC (CO701_19095).
Formate => CO2. Formate + NAD+ <=> H+ + CO2 + NADH (R00519, EC 1.17.1.9). Catalysed by formate dehydrogenase major subunit: CO701_21265, fdnG (CO701_21270); formate dehydrogenase iron-sulfur subunit: fdxH (CO701_21275); formate dehydrogenase subunit gamma: CO701_21280.
D-Gluconic acid => 6-Phospho-D-gluconate. ATP + D-Gluconic acid <=> ADP + 6-Phospho-D-gluconate (R01737, EC 2.7.1.12). Catalysed by gluconokinase: idnK (CO701_18995), CO701_23600.
Formaldehyde => Formate. S-Formylglutathione + H2O <=> Formate + Glutathione (R00527, EC 3.1.2.12). Catalysed by S-formylglutathione hydrolase: fghA (CO701_07110).
Formaldehyde => Formate. S-(Hydroxymethyl)glutathione + NAD+ <=> S-Formylglutathione + NADH + H+ (R06983, EC 1.1.1.284). Catalysed by S-(hydroxymethyl)glutathione dehydrogenase / alcohol dehydrogenase: CO701_09855.

This pathway is Carbon metabolism - Citrobacter werkmanii.
KEGG pathway cwe01200
Class: Pathway map

Carbon metabolism is the most basic aspect of life. This map presents an overall view of central carbon metabolism, where the number of carbons is shown for each compound denoted by a circle, excluding a cofactor (CoA, CoM, THF, or THMPT) that is replaced by an asterisk. The map contains carbon utilization pathways of glycolysis (map00010), pentose phosphate pathway (map00030), and citrate cycle (map00020), and six known carbon fixation pathways (map00710 and map00720) as well as some pathways of methane metabolism (map00680). The six carbon fixation pathways are: (1) reductive pentose phosphate cycle (Calvin cycle) in plants and cyanobacteria that perform oxygenic photosynthesis, (2) reductive citrate cycle in photosynthetic green sulfur bacteria and some chemolithoautotrophs, (3) 3-hydroxypropionate bi-cycle in photosynthetic green nonsulfur bacteria, two variants of 4-hydroxybutyrate pathways in Crenarchaeota called (4) hydroxypropionate-hydroxybutyrate cycle and (5) dicarboxylate-hydroxybutyrate cycle, and (6) reductive acetyl-CoA pathway in methanogenic bacteria.

Modules complete in this genome
Serine biosynthesis, glycerate-3P => serine (M00020)
Cysteine biosynthesis, serine => cysteine (M00021)
Citrate cycle, first carbon oxidation, oxaloacetate => 2-oxoglutarate (M00010)
Citrate cycle, second carbon oxidation, 2-oxoglutarate => oxaloacetate (M00011)
Glyoxylate cycle (M00012)
Glycolysis, core module involving three-carbon compounds (M00002)
Pentose phosphate pathway (Pentose phosphate cycle) (M00004)
PRPP biosynthesis, ribose-5P => PRPP (M00005)
Pentose phosphate pathway, oxidative phase, glucose-6P => ribulose-5P (M00006)
Glycolysis (Embden-Meyerhof pathway), glucose => pyruvate (M00001)
Pentose phosphate pathway, non-oxidative phase, fructose-6P => ribose-5P (M00007)
Entner-Doudoroff pathway, glucose-6P => glyceraldehyde-3P + pyruvate (M00008)
Citrate cycle (TCA cycle, Krebs cycle) (M00009)
Glycine cleavage system (M00621)
Phosphate acetyltransferase-acetate kinase pathway, acetyl-CoA => acetate (M00579)
CAM (Crassulacean acid metabolism), dark (M00168)
Pyruvate oxidation, pyruvate => acetyl-CoA (M00307)
Methylcitrate cycle (M00982)
